1950498.0 (lanl/friendlyNets): Reactions with no subsystem (part 1 of 2)
Organism: Bacteroidales bacterium UBA3681
210 reactions and 146 genes.

1. FACOAL160(ISO) (rxn05250_c0), EC 6.2.1.3
   fa6 + ATP + CoA → AMP + fa6coa + PPi  (cytosol)
   Genes: MDA3822228.1 or MDA3822925.1 or MDA3821412.1

2. isohexadecanoyl-1-acylglycerol-3-phosphate O-acyltransferase (rxn10219_c0), EC 2.3.1.51
   1-isohexadecanoyl-sn-glycerol 3-phosphate + fa6coa → CoA + H+ + 1,2-diisohexadecanoyl-sn-glycerol 3-phosphate  (cytosol)
   Genes: MDA3823387.1

3. DNA replication (rxn13783_c0)
   → DNA replication  (cytosol)
   Genes: MDA3823433.1 or (MDA3823328.1 and (MDA3823281.1 or MDA3822759.1) and MDA3823924.1 and (MDA3821937.1 or MDA3822659.1) and (MDA3823050.1 or MDA3821280.1 or MDA3823723.1) and MDA3823414.1 and MDA3821936.1 and MDA3822564.1) or MDA3824259.1

4. biomass (bio1)
   0.00280616 Heme + 0.00280616 Siroheme + 0.00280616 Spermidine + 0.0311453 phosphatidylethanolamine dioctadecanoyl + 0.0311453 Phosphatidylglycerol dioctadecanoyl + 0.00280616 Mn2+ + 0.00280616 Co2+ + 0.00280616 Cu2+ + 0.0250106 core oligosaccharide lipid A + 0.00280616 Ca2+ + 0.0311453 Stearoylcardiolipin (B. subtilis) + 0.00280616 Calomide + 0.00280616 Tetrahydrofolate + 0.00280616 Ubiquinone-8 + 0.00280616 Fe2+ + 0.0250106 Peptidoglycan polymer (n subunits) + 0.00280616 Menaquinone 8 + 0.00280616 Riboflavin + 0.00280616 NAD + 40.1102 ATP + 0.219088 L-Glutamate + 0.0908319 UTP + 0.00280616 FMN + 0.00280616 CoA + 0.00280616 Sulfate + 0.427934 L-Alanine + DNA replication + 0.00280616 Zn2+ + 0.211073 L-Threonine + 0.00280616 10-Formyltetrahydrofolate + 0.00280616 Pyridoxal phosphate + 0.00280616 BIOT + 0.00280616 ACP + 0.246697 L-Arginine + 0.00280616 S-Adenosyl-L-methionine + 0.0157642 TTP + Protein biosynthesis + 0.135407 GTP + 0.375389 L-Leucine + 0.00280616 GSH + 0.200831 L-Aspartate + 0.184355 L-Proline + 0.0841036 CTP + 0.00280616 2-Demethylmenaquinone 8 + 0.241799 L-Isoleucine + 0.219088 L-Glutamine + 0.00280616 NADP + 0.00280616 5-Methyltetrahydrofolate + 0.50987 Glycine + 0.154519 L-Phenylalanine + RNA transcription + 0.00280616 Putrescine + 0.0162769 dCTP + 0.200831 L-Asparagine + 0.127801 L-Methionine + 0.00280616 UDP-N-acetylglucosamine + 0.0157642 dATP + 0.00280616 Cl- + 0.352233 L-Valine + 0.0250106 Bactoprenyl diphosphate + 0.120677 L-Tyrosine + 0.0472019 L-Tryptophan + 0.0162769 dGTP + 0.00280616 fe3 + 0.0761465 L-Cysteine + 0.00280616 TPP + 0.0792636 L-Histidine + 35.5403 H2O + 0.00280616 FAD + 0.179456 L-Serine + 0.00280616 K+ + 0.285438 L-Lysine + 0.00280616 Mg → Biomass + 0.00280616 Dimethylbenzimidazole + 0.00280616 apo-ACP + 40 ADP + 40 H+ + 0.4846 PPi + 39.9972 Phosphate + 0.0250106 Peptidoglycan polymer (n-1 subunits) + 0.00280616 Cobinamide  (cytosol)

5. Peptidoglycan subunit synthesis (rxn10199_c0)
   Peptidoglycan polymer (n-1 subunits) + Undecaprenyl-diphospho-N-acetylmuramoyl--N-acetylglucosamine-L-ala-D-glu-meso-2-6-diaminopimeloyl-D-ala-D-ala ⇌ Peptidoglycan polymer (n subunits) + Bactoprenyl diphosphate  (cytosol)
   Genes: MDA3821344.1 or MDA3822532.1

6. O16 antigen polymerase (periplasm) (rxn09023_c0)
   (O16 antigen)x2 undecaprenyl diphosphate + O16 antigen undecaprenyl diphosphate ⇌ Bactoprenyl diphosphate + (O16 antigen)x3 undecaprenyl diphosphate  (cytosol)
   Genes: MDA3823304.1

7. O16 antigen polymerase (periplasm) (rxn09022_c0)
   2 O16 antigen undecaprenyl diphosphate ⇌ Bactoprenyl diphosphate + (O16 antigen)x2 undecaprenyl diphosphate  (cytosol)
   Genes: MDA3823304.1

8. isohexadecanoyl-CDPdiacylglycerol-serine O-phosphatidyltransferase (rxn10231_c0), EC 2.7.8.8
   CDP-1,2-diisohexadecanoylglycerol + L-Serine → Diisohexadecanoylphosphatidylserine + CMP + 2 H+  (cytosol)
   Genes: MDA3822928.1

9. aminopeptidase (rxn12637_c0), EC 3.4.13.18
   gly-asp-L + H2O ⇌ Glycine + L-Aspartate  (cytosol)
   Genes: MDA3822746.1 or MDA3822632.1 or MDA3822198.1 or MDA3822198.1

10. Gly-Phe aminopeptidase (rxn12846_c0), EC 3.4.11.2
   Gly-Phe + H2O ⇌ L-Phenylalanine + Glycine  (cytosol)
   Genes: MDA3822746.1 or MDA3822632.1 or MDA3822198.1 or MDA3822198.1

11. aminopeptidase (rxn12641_c0), EC 3.4.13.18
   H2O + L-alanylglycine ⇌ L-Alanine + Glycine  (cytosol)
   Genes: MDA3822746.1 or MDA3822632.1 or MDA3822198.1 or MDA3822198.1

12. Gly-Try aminopeptidase (rxn12847_c0), EC 3.4.11.2
   Gly-Tyr + H2O ⇌ L-Tyrosine + Glycine  (cytosol)
   Genes: MDA3822746.1 or MDA3822632.1 or MDA3822198.1 or MDA3822198.1

13. aminopeptidase (rxn12646_c0), EC 3.4.13.18
   Gly-Gln + H2O ⇌ Glycine + L-Glutamine  (cytosol)
   Genes: MDA3822746.1 or MDA3822632.1 or MDA3822198.1 or MDA3822198.1

14. Gly-Cys aminopeptidase (rxn12844_c0), EC 3.4.11.2
   Gly-Cys + H2O ⇌ Glycine + L-Cysteine  (cytosol)
   Genes: MDA3822746.1 or MDA3822632.1 or MDA3822198.1 or MDA3822198.1

15. methionyl aminopeptidase (rxn12634_c0)
   gly-glu-L + H2O ⇌ L-Glutamate + Glycine  (cytosol)
   Genes: MDA3822746.1 or MDA3822632.1 or MDA3822198.1 or MDA3822198.1

16. methionyl aminopeptidase (rxn12640_c0)
   H2O + ala-L-glu-L ⇌ L-Glutamate + L-Alanine  (cytosol)
   Genes: MDA3822746.1 or MDA3822632.1 or MDA3822198.1 or MDA3822198.1

17. gamma-glutamyltranspeptidase family protein (rxn02792_c0), EC 2.3.2.2
   L-Glutamate + H+ + L-3-Cyanoalanine → gamma-Glutamyl-3-aminopropiononitrile + H2O + CO2  (cytosol)
   Genes: MDA3821278.1

18. methionyl aminopeptidase (rxn12644_c0)
   H2O + ala-L-Thr-L ⇌ L-Threonine + L-Alanine  (cytosol)
   Genes: MDA3822746.1 or MDA3822632.1 or MDA3822198.1 or MDA3822198.1

19. aminopeptidase (rxn12639_c0), EC 3.4.13.18
   Ala-Gln + H2O ⇌ L-Alanine + L-Glutamine  (cytosol)
   Genes: MDA3822746.1 or MDA3822632.1 or MDA3822198.1 or MDA3822198.1

20. aminopeptidase (rxn12633_c0), EC 3.4.13.18
   H2O + ala-L-asp-L ⇌ L-Alanine + L-Aspartate  (cytosol)
   Genes: MDA3822746.1 or MDA3822632.1 or MDA3822198.1 or MDA3822198.1

21. aminopeptidase (rxn12642_c0), EC 3.4.13.18
   Ala-His + H2O ⇌ L-Alanine + L-Histidine  (cytosol)
   Genes: MDA3822746.1 or MDA3822632.1 or MDA3822198.1 or MDA3822198.1

22. methionyl aminopeptidase (rxn12636_c0)
   met-L-ala-L + H2O + H+ ⇌ L-Alanine + L-Methionine  (cytosol)
   Genes: MDA3822746.1 or MDA3822632.1 or MDA3822198.1 or MDA3822198.1

23. UDP-N-acetylmuramate-alanine ligase (rxn11251_c0)
   ATP + L-Alanine + UDP-MurNAc → H2O + ADP + Phosphate + UDP-N-acetylmuramoyl-L-alanine  (cytosol)

24. L-methionine:thioredoxin-disulfide S-oxidoreductase [L-methionine (R)-S-oxide-forming] (rxn07439_c0), EC 1.8.4.14
   H2O + L-Methionine + trdox ⇌ L-Methionine (R)-S-oxide + trdrd  (cytosol)
   Genes: MDA3823161.1

25. O3-acetyl-L-serine:thiosulfate 2-amino-2-carboxyethyltransferase (reducing, L-cysteine-forming) (rxn05733_c0), EC 2.5.1.47, 2.5.1.49
   H2S2O3 + trdrd + O-Acetyl-L-serine → Sulfite + L-Cysteine + trdox + Acetate + H+  (cytosol)
   Genes: MDA3822926.1

26. citrate oxaloacetate-lyase (forming acetate from the pro-S carboxymethyl group of citrate) (rxn00265_c0), EC 4.1.3.6
   Citrate ⇌ Acetate + Oxaloacetate  (cytosol)
   Genes: MDA3822834.1 or MDA3822835.1 or MDA3822834.1

27. peptide-methionine:thioredoxin-disulfide S-oxidoreductase (rxn07438_c0), EC 1.8.4.12
   Peptide-L-methionine + H2O + trdox ⇌ Peptide-L-methionine (R)-S-oxide + trdrd  (cytosol)
   Genes: MDA3821303.1

28. hydrogen peroxide reductase (thioredoxin) (rxn09296_c0), EC 1.11.1.-
   H2O2 + trdrd → 2 H2O + trdox  (cytosol)
   Genes: MDA3822811.1

29. aminopeptidase (rxn12635_c0), EC 3.4.13.18
   H2O + Gly-Met ⇌ Glycine + L-Methionine  (cytosol)
   Genes: MDA3822746.1 or MDA3822632.1 or MDA3822198.1 or MDA3822198.1

30. Gly-Leu aminopeptidase (rxn12845_c0), EC 3.4.11.2
   Gly-Leu + H2O ⇌ Glycine + L-Leucine  (cytosol)
   Genes: MDA3822746.1 or MDA3822632.1 or MDA3822198.1 or MDA3822198.1

31. methionyl aminopeptidase (rxn12645_c0)
   H2O + gly-asn-L ⇌ Glycine + L-Asparagine  (cytosol)
   Genes: MDA3822746.1 or MDA3822632.1 or MDA3822198.1 or MDA3822198.1

32. Sulfate adenyltransferase (rxn09240_c0)
   GTP + Sulfate + H2O + ATP → GDP + APS + Phosphate + PPi + H+  (cytosol)
   Genes: MDA3821987.1 and MDA3821986.1

33. O-Succinylbenzoyl-CoA 1,4-dihydroxy-2-naphthoate-lyase (rxn02898_c0), EC 4.1.3.36
   Succinylbenzoyl-CoA → CoA + 1-4-Dihydroxy-2-naphthoate  (cytosol)
   Genes: MDA3821460.1

34. Lysophospholipase L1 (2-acylglycerophosphoethanolamine, n-C16:1) (periplasm) (rxn08807_c0), EC 3.1.1.5
   1-Acyl-sn-glycero-3-phosphoethanolamine hexadec-9-enoyl + H2O ⇌ Glycerophosphoethanolamine + hexadecenoate + H+  (cytosol)
   Genes: MDA3822438.1 or MDA3824025.1

35. Lysophospholipase L2 (2-acylglycerophosphoethanolamine, n-C12:0) (rxn08838_c0), EC 3.1.1.5
   2-Acyl-sn-glycero-3-phosphoethanolamine dodecanoyl + H2O ⇌ H+ + Glycerophosphoethanolamine + ddca  (cytosol)
   Genes: MDA3822438.1 or MDA3824025.1

36. Lysophospholipase L1 (2-acylglycerophosphoethanolamine, n-C18:1) (periplasm) (rxn08809_c0), EC 3.1.1.5
   L-2-Lysophosphatidylethanolamine + H2O ⇌ H+ + Glycerophosphoethanolamine + octadecenoate  (cytosol)
   Genes: MDA3822438.1 or MDA3824025.1

37. Lysophospholipase L2 (2-acylglycerophosphoethanolamine, n-C16:0) (rxn08841_c0), EC 3.1.1.5
   2-Acyl-sn-glycero-3-phosphoethanolamine (n-C16:0) + H2O ⇌ Palmitate + H+ + Glycerophosphoethanolamine  (cytosol)
   Genes: MDA3822438.1 or MDA3824025.1

38. Lysophospholipase L1 (2-acylglycerophosphotidate, n-C16:0) (periplasm) (rxn08799_c0), EC 3.1.1.5
   1-hexadecanoyl-sn-glycerol 3-phosphate + H2O ⇌ 2 H+ + Glycerol-3-phosphate + Palmitate  (cytosol)
   Genes: MDA3822438.1 or MDA3824025.1

39. Lysophospholipase L2 (2-acylglycerophosphotidate, n-C12:0) (rxn08817_c0), EC 3.1.1.5
   2-dodecanoyl-sn-glycerol 3-phosphate + H2O ⇌ ddca + 2 H+ + Glycerol-3-phosphate  (cytosol)
   Genes: MDA3822438.1 or MDA3824025.1

40. Lysophospholipase L1 (2-acylglycerophosphotidate, n-C12:0) (periplasm) (rxn08796_c0), EC 3.1.1.5
   1-dodecanoyl-sn-glycerol 3-phosphate + H2O ⇌ H+ + Glycerol-3-phosphate + ddca  (cytosol)
   Genes: MDA3822438.1 or MDA3824025.1

41. Lysophospholipase L2 (2-acylglycerophosphotidate, n-C18:1) (rxn08823_c0), EC 3.1.1.5
   2-octadec-11-enoyl-sn-glycerol 3-phosphate + H2O ⇌ octadecenoate + 2 H+ + Glycerol-3-phosphate  (cytosol)
   Genes: MDA3822438.1 or MDA3824025.1

42. Lysophospholipase L1 (2-acylglycerophosphotidate, n-C18:1) (periplasm) (rxn08802_c0), EC 3.1.1.5
   1-octadec-11-enoyl-sn-glycerol 3-phosphate + H2O ⇌ 2 H+ + Glycerol-3-phosphate + octadecenoate  (cytosol)
   Genes: MDA3822438.1 or MDA3824025.1

43. Lysophospholipase L2 (2-acylglycerophosphotidate, n-C18:0) (rxn08822_c0), EC 3.1.1.5
   2-octadecanoyl-sn-glycerol 3-phosphate + H2O ⇌ ocdca + 2 H+ + Glycerol-3-phosphate  (cytosol)
   Genes: MDA3822438.1 or MDA3824025.1

44. Lysophospholipase L1 (2-acylglycerophosphotidate, n-C18:0) (periplasm) (rxn08801_c0), EC 3.1.1.5
   H2O + 1-octadecanoyl-sn-glycerol 3-phosphate ⇌ H+ + Glycerol-3-phosphate + ocdca  (cytosol)
   Genes: MDA3822438.1 or MDA3824025.1

45. Lysophospholipase L2 (2-acylglycerophosphotidate, n-C16:1) (rxn08821_c0), EC 3.1.1.5
   2-hexadec-9-enoyl-sn-glycerol 3-phosphate + H2O ⇌ 2 H+ + Glycerol-3-phosphate + hexadecenoate  (cytosol)
   Genes: MDA3822438.1 or MDA3824025.1

46. glycerol-3-phosphate dehydrogenase (menaquinone-8) (rxn08557_c0), EC 1.1.99.5
   Glycerol-3-phosphate + Menaquinone 8 → Glycerone-phosphate + Menaquinol 8  (cytosol)
   Genes: MDA3821219.1

47. Glycerone phosphate phosphohydrolase (alkaline optimum) (rxn00743_c0), EC 3.1.3.1, 3.1.3.2
   H2O + Glycerone-phosphate → Glycerone + Phosphate  (cytosol)
   Genes: MDA3821247.1 or MDA3823014.1

48. Lysophospholipase L2 (2-acylglycerophosphotidate, n-C16:0) (rxn08820_c0), EC 3.1.1.5
   2-hexadecanoyl-sn-glycerol 3-phosphate + H2O ⇌ 2 H+ + Glycerol-3-phosphate + Palmitate  (cytosol)
   Genes: MDA3822438.1 or MDA3824025.1

49. Lysophospholipase L2 (2-acylglycerophosphotidate, n-C14:0) (rxn08818_c0), EC 3.1.1.5
   2-tetradecanoyl-sn-glycerol 3-phosphate + H2O ⇌ 2 H+ + Glycerol-3-phosphate + Myristic acid  (cytosol)
   Genes: MDA3822438.1 or MDA3824025.1

50. Lysophospholipase L1 (2-acylglycerophosphotidate, n-C16:1) (periplasm) (rxn08800_c0), EC 3.1.1.5
   H2O + 1-hexadec-9-enoyl-sn-glycerol 3-phosphate ⇌ 2 H+ + Glycerol-3-phosphate + hexadecenoate  (cytosol)
   Genes: MDA3822438.1 or MDA3824025.1

51. Lysophospholipase L1 (2-acylglycerophosphotidate, n-C14:0) (periplasm) (rxn08797_c0), EC 3.1.1.5
   H2O + 1-tetradecanoyl-sn-glycerol 3-phosphate ⇌ H+ + Glycerol-3-phosphate + Myristic acid  (cytosol)
   Genes: MDA3822438.1 or MDA3824025.1

52. Lysophospholipase L2 (2-acylglycerophosphoethanolamine, n-C14:0) (rxn08839_c0), EC 3.1.1.5
   2-Acyl-sn-glycero-3-phosphoethanolamine tetradecanoyl + H2O ⇌ Myristic acid + H+ + Glycerophosphoethanolamine  (cytosol)
   Genes: MDA3822438.1 or MDA3824025.1

53. Lysophospholipase L2 (2-acylglycerophosphoethanolamine, n-C18:1) (rxn08844_c0), EC 3.1.1.5
   2-Acyl-sn-glycero-3-phosphoethanolamine octadec-11-enoyl + H2O ⇌ H+ + Glycerophosphoethanolamine + octadecenoate  (cytosol)
   Genes: MDA3822438.1 or MDA3824025.1

54. Lysophospholipase L2 (2-acylglycerophosphoethanolamine, n-C18:0) (rxn08843_c0), EC 3.1.1.5
   2-Acyl-sn-glycero-3-phosphoethanolamine (n-C18:0) + H2O ⇌ H+ + Glycerophosphoethanolamine + ocdca  (cytosol)
   Genes: MDA3822438.1 or MDA3824025.1

55. Lysophospholipase L1 (2-acylglycerophosphoethanolamine, n-C14:0) (periplasm) (rxn08804_c0), EC 3.1.1.5
   1-Acyl-sn-glycero-3-phosphoethanolamine tetradecanoyl + H2O ⇌ H+ + Glycerophosphoethanolamine + Myristic acid  (cytosol)
   Genes: MDA3822438.1 or MDA3824025.1

56. Lysophospholipase L1 (2-acylglycerophosphoethanolamine, n-C12:0) (periplasm) (rxn08803_c0), EC 3.1.1.5
   1-Acyl-sn-glycero-3-phosphoethanolamine dodecanoyl + H2O ⇌ H+ + Glycerophosphoethanolamine + ddca  (cytosol)
   Genes: MDA3822438.1 or MDA3824025.1

57. Lysophospholipase L1 (2-acylglycerophosphoethanolamine, n-C16:0) (periplasm) (rxn08806_c0), EC 3.1.1.5
   1-Acyl-sn-glycero-3-phosphoethanolamine hexadecanoyl + H2O ⇌ H+ + Palmitate + Glycerophosphoethanolamine  (cytosol)
   Genes: MDA3822438.1 or MDA3824025.1

58. Lysophospholipase L1 (2-acylglycerophosphoglycerol, n-C16:0) (periplasm) (rxn08813_c0), EC 3.1.1.5
   1-Acyl-sn-glycero-3-phosphoglycerol hexadecanoyl + H2O ⇌ H+ + Palmitate + Glycerophosphoglycerol  (cytosol)
   Genes: MDA3822438.1 or MDA3824025.1

59. Lysophospholipase L2 (2-acylglycerophosphoglycerol, n-C16:0) (rxn08848_c0), EC 3.1.1.5
   2-Acyl-sn-glycero-3-phosphoglycerol hexadecanoyl + H2O ⇌ H+ + Palmitate + Glycerophosphoglycerol  (cytosol)
   Genes: MDA3822438.1 or MDA3824025.1

60. Lysophospholipase L1 (2-acylglycerophosphoglycerol, n-C16:1) (periplasm) (rxn08814_c0), EC 3.1.1.5
   1-Acyl-sn-glycero-3-phosphoglycerol hexadec-9-enoyl + H2O ⇌ Glycerophosphoglycerol + H+ + hexadecenoate  (cytosol)
   Genes: MDA3822438.1 or MDA3824025.1

61. Lysophospholipase L2 (2-acylglycerophosphoglycerol, n-C12:0) (rxn08845_c0), EC 3.1.1.5
   2-Acyl-sn-glycero-3-phosphoglycerol dodecanoyl + H2O ⇌ H+ + ddca + Glycerophosphoglycerol  (cytosol)
   Genes: MDA3822438.1 or MDA3824025.1

62. Lysophospholipase L1 (2-acylglycerophosphoglycerol, n-C12:0) (periplasm) (rxn08810_c0), EC 3.1.1.5
   1-Acyl-sn-glycero-3-phosphoglycerol dodecanoyl + H2O ⇌ H+ + ddca + Glycerophosphoglycerol  (cytosol)
   Genes: MDA3822438.1 or MDA3824025.1

63. laurate-[acyl-carrier-protein] ligase (rxn08020_c0), EC 6.2.1.20
   ATP + ddca + ACP → PPi + AMP + H+ + Dodecanoyl-ACP  (cytosol)

64. 1-tetradecanoyl-sn-glycerol 3-phosphate O-acyltransferase (n-C12:0) (rxn08083_c0), EC 2.3.1.51
   Dodecanoyl-ACP + H+ + 1-dodecanoyl-sn-glycerol 3-phosphate → 1,2-didodecanoyl-sn-glycerol 3-phosphate + ACP  (cytosol)
   Genes: MDA3823387.1

65. [Acyl-carrier-protein] acetyltransferase (rxn05457_c0)
   Myristoyl-CoA + ACP → CoA + Myristoyl-ACP  (cytosol)

66. 1-tetradecanoyl-sn-glycerol 3-phosphate O-acyltransferase (n-C14:0) (rxn08084_c0), EC 2.3.1.51
   Myristoyl-ACP + 1-tetradecanoyl-sn-glycerol 3-phosphate + H+ → ACP + 1,2-ditetradecanoyl-sn-glycerol 3-phosphate  (cytosol)
   Genes: MDA3823387.1

67. [Acyl-carrier-protein] acetyltransferase (rxn12933_c0)
   Lauroyl-CoA + ACP → CoA + Dodecanoyl-ACP  (cytosol)

68. Lysophospholipase L1 (2-acylglycerophosphoglycerol, n-C18:0) (periplasm) (rxn08815_c0), EC 3.1.1.5
   1-Acyl-sn-glycero-3-phosphoglycerol octadecanoyl + H2O ⇌ H+ + ocdca + Glycerophosphoglycerol  (cytosol)
   Genes: MDA3822438.1 or MDA3824025.1

69. Lysophospholipase L2 (2-acylglycerophosphoglycerol, n-C18:0) (rxn08850_c0), EC 3.1.1.5
   2-Acyl-sn-glycero-3-phosphoglycerol octadecanoyl + H2O ⇌ H+ + ocdca + Glycerophosphoglycerol  (cytosol)
   Genes: MDA3822438.1 or MDA3824025.1

70. Lysophospholipase L1 (2-acylglycerophosphoglycerol, n-C14:1) (periplasm) (rxn08812_c0), EC 3.1.1.5
   1-Acyl-sn-glycero-3-phosphoglycerol tetradec-7-enoyl + H2O ⇌ H+ + Glycerophosphoglycerol + tetradecenoate  (cytosol)
   Genes: MDA3822438.1 or MDA3824025.1

71. Lysophospholipase L2 (2-acylglycerophosphoglycerol, n-C14:0) (rxn08846_c0), EC 3.1.1.5
   2-Acyl-sn-glycero-3-phosphoglycerol tetradecanoyl + H2O ⇌ H+ + Glycerophosphoglycerol + Myristic acid  (cytosol)
   Genes: MDA3822438.1 or MDA3824025.1

72. Lysophospholipase L2 (2-acylglycerophosphoglycerol, n-C18:1) (rxn08851_c0), EC 3.1.1.5
   2-Acyl-sn-glycero-3-phosphoglycerol octadec-11-enoyl + H2O ⇌ H+ + Glycerophosphoglycerol + octadecenoate  (cytosol)
   Genes: MDA3822438.1 or MDA3824025.1

73. Lysophospholipase L1 (2-acylglycerophosphoglycerol, n-C14:0) (periplasm) (rxn08811_c0), EC 3.1.1.5
   1-Acyl-sn-glycero-3-phosphoglycerol tetradecanoyl + H2O ⇌ H+ + Glycerophosphoglycerol + Myristic acid  (cytosol)
   Genes: MDA3822438.1 or MDA3824025.1

74. Lysophospholipase L1 (2-acylglycerophosphoglycerol, n-C18:1) (periplasm) (rxn08816_c0), EC 3.1.1.5
   1-Acyl-sn-glycero-3-phosphoglycerol octadec-11-enoyl + H2O ⇌ H+ + Glycerophosphoglycerol + octadecenoate  (cytosol)
   Genes: MDA3822438.1 or MDA3824025.1

75. Lysophospholipase L2 (2-acylglycerophosphoglycerol, n-C16:1) (rxn08849_c0), EC 3.1.1.5
   2-Acyl-sn-glycero-3-phosphoglycerol hexadec-9-enoyl + H2O ⇌ H+ + Glycerophosphoglycerol + hexadecenoate  (cytosol)
   Genes: MDA3822438.1 or MDA3824025.1

76. fatty-acid--CoA ligase (hexadecenoate), peroxisomal (rxn09450_c0)
   ATP + CoA + hexadecenoate → Hexadecenoyl-CoA + PPi + AMP  (cytosol)
   Genes: MDA3822228.1 or MDA3822925.1 or MDA3821412.1

77. Lysophospholipase L2 (2-acylglycerophosphoethanolamine, n-C16:1) (rxn08842_c0), EC 3.1.1.5
   2-Acyl-sn-glycero-3-phosphoethanolamine hexadec-9-enoyl + H2O ⇌ H+ + Glycerophosphoethanolamine + hexadecenoate  (cytosol)
   Genes: MDA3822438.1 or MDA3824025.1

78. Lysophospholipase L1 (2-acylglycerophosphoethanolamine, n-C14:1) (periplasm) (rxn08805_c0), EC 3.1.1.5
   1-Acyl-sn-glycero-3-phosphoethanolamine tetradec-7-enoyl + H2O ⇌ H+ + Glycerophosphoethanolamine + tetradecenoate  (cytosol)
   Genes: MDA3822438.1 or MDA3824025.1

79. fatty-acid--CoA ligase (octadecenoate) (rxn09448_c0)
   ATP + CoA + octadecenoate → Octadecenoyl-CoA + PPi + AMP  (cytosol)
   Genes: MDA3822228.1 or MDA3822925.1 or MDA3821412.1

80. Lactose galactohydrolase (rxn00816_c0), EC 3.2.1.108, 3.2.1.23
   LACT + H2O ⇌ Galactose + D-Glucose  (cytosol)
   Genes: MDA3823701.1 or MDA3822768.1 or MDA3823033.1 or MDA3822141.1 or MDA3821233.1 or MDA3822884.1 or MDA3821268.1 or MDA3821312.1 or MDA3824072.1 or MDA3821142.1 or MDA3824111.1 or MDA3824063.1 or MDA3821190.1 or MDA3821489.1

81. Maltodextrin glucosidase (maltopentaose) (rxn08934_c0)
   Maltopentaose + H2O ⇌ Maltotetraose + D-Glucose  (cytosol)
   Genes: MDA3822001.1 or MDA3824023.1 or MDA3821205.1

82. Maltodextrin glucosidase (maltohexaose) (rxn08935_c0)
   H2O + Maltohexaose ⇌ D-Glucose + Maltopentaose  (cytosol)
   Genes: MDA3822001.1 or MDA3824023.1 or MDA3821205.1

83. Amylomaltase (maltohexaose) (rxn08129_c0), EC 2.4.1.25
   Maltose + Maltohexaose ⇌ Maltoheptaose + D-Glucose  (cytosol)
   Genes: MDA3824108.1

84. Maltodextrin phosphorylase (maltopentaose) (rxn08941_c0)
   Phosphate + Maltopentaose ⇌ Glucose-1-phosphate + Maltotetraose  (cytosol)
   Genes: MDA3824313.1 or MDA3822625.1 or MDA3823230.1

85. 1,4-alpha-glucan-branching enzyme (rxn05740_c0)
   Glycogen + Phosphate ⇌ glycogen(n-1) + Glucose-1-phosphate  (cytosol)
   Genes: MDA3824313.1 or MDA3822625.1 or MDA3823230.1

86. Maltodextrin phosphorylase (maltohexaose) (rxn08942_c0)
   Phosphate + Maltohexaose ⇌ Glucose-1-phosphate + Maltopentaose  (cytosol)
   Genes: MDA3824313.1 or MDA3822625.1 or MDA3823230.1

87. isotetradecanoyl-CDPdiacylglycerol-serine O-phosphatidyltransferase (rxn10228_c0), EC 2.7.8.8
   CDP-1,2-diisotetradecanoylglycerol + L-Serine → Diisotetradecanoylphosphatidylserine + CMP + 2 H+  (cytosol)
   Genes: MDA3822928.1

88. diacylglycerol kinase (n-C14:1) (rxn08296_c0), EC 2.7.1.107
   1,2-Diacyl-sn-glycerol ditetradec-7-enoyl + ATP → 1,2-ditetradec-7-enoyl-sn-glycerol 3-phosphate + ADP  (cytosol)
   Genes: MDA3823043.1

89. anteisoheptadecanoyl-Diacylglycerol kinase (rxn10254_c0), EC 2.7.1.107
   1,2-Dianteisoheptadecanoyl-sn-glycerol + ATP ⇌ 1,2-dianteisoheptadecanoyl-sn-glycerol 3-phosphate + ADP  (cytosol)
   Genes: MDA3823043.1

90. 5-methyl-3-hydroxy-hexanoyl-ACP hydro-lyase (rxn05386_c0), EC 4.2.1.0
   5-methyl-3-hydroxy-hexanoyl-ACP ⇌ 5-methyl-trans-hex-2-enoyl-ACP + H2O  (cytosol)
   Genes: MDA3822730.1 or MDA3821339.1

91. Phosphatidylserine syntase (n-C14:0) (rxn09206_c0), EC 2.7.8.8
   CDP-1,2-ditetradecanoylglycerol + L-Serine → phosphatidylserine ditetradecanoyl + CMP + 2 H+  (cytosol)
   Genes: MDA3822928.1

92. Phosphatidylserine syntase (n-C16:1) (rxn09209_c0), EC 2.7.8.8
   CDP-1,2-dihexadec-9-enoylglycerol + L-Serine → phosphatidylserine dihexadec-9-enoyl + CMP + 2 H+  (cytosol)
   Genes: MDA3822928.1

93. NADH dehydrogenase (menaquinone-8 & 0 protons) (rxn08971_c0), EC 1.6.5.3
   Menaquinone 8 + NADH + H+ → Menaquinol 8 + NAD  (cytosol)
   Genes: MDA3823234.1

94. 7-methyl-3-hydroxy-octanoyl-ACP hydro-lyase (rxn05390_c0), EC 4.2.1.0
   7-methyl-3-hydroxy-octanoyl-ACP ⇌ 7-methyl-trans-oct-2-enoyl-ACP + H2O  (cytosol)
   Genes: MDA3822730.1 or MDA3821339.1

95. dihydroorotic acid (menaquinone-8) (rxn08336_c0), EC 1.3.3.1
   S-Dihydroorotate + Menaquinone 8 → Orotate + Menaquinol 8  (cytosol)
   Genes: MDA3823057.1

96. anteisopentadecanoyl-CDPdiacylglycerol-serine O-phosphatidyltransferase (rxn10230_c0), EC 2.7.8.8
   CDP-1,2-dianteisopentadecanoylglycerol + L-Serine → Dianteisopentadecanoylphosphatidylserine + CMP + 2 H+  (cytosol)
   Genes: MDA3822928.1

97. NAD kinase (dTTP) (rxn10060_c0), EC 2.7.1.23
   TTP + NAD → dTDP + NADP + H+  (cytosol)
   Genes: MDA3822963.1

98. methionyl aminopeptidase (rxn12638_c0)
   gly-pro-L + H2O → L-Proline + Glycine  (cytosol)
   Genes: MDA3822746.1 or MDA3822632.1 or MDA3822198.1 or MDA3822198.1

99. FACOAL150(anteiso) (rxn05248_c0), EC 6.2.1.3
   fa4 + ATP + CoA → fa4coa + PPi + AMP  (cytosol)
   Genes: MDA3822228.1 or MDA3822925.1 or MDA3821412.1

100. anteisopentadecanoyl-1-acylglycerol-3-phosphate O-acyltransferase (rxn10218_c0), EC 2.3.1.51
   1-anteisopentadecanoyl-sn-glycerol 3-phosphate + fa4coa → CoA + H+ + 1,2-dianteisopentadecanoyl-sn-glycerol 3-phosphate  (cytosol)
   Genes: MDA3823387.1